Glycerolipid metabolism in an organism or community that the file does not name
Subsystem of 1350_or_mb1_mdr_rdr_dp_mb2_lib_bz_fix (JorgeAEP/JorgeEspejel_MasterThesis), a genome-scale metabolic model of an organism or community that the file does not name. It holds 3 reactions and 9 genes.
The model file names no subsystems; reactions are grouped by the subsystem or pathway that their identifiers have in BiGG, VMH, KEGG or MetaCyc, so a group may be only a fragment of its pathway.

1. Alcohol dehydrogenase  glycerol  NADP (ALCD19y), EC 1.1.1.2, 1.1.1.21, 1.1.1.372, 1.1.1.72
   D-Glyceraldehyde + H+ + Nicotinamide adenine dinucleotide phosphate - reduced <=> Glycerol + Nicotinamide adenine dinucleotide phosphate  (cytosol)
   Genes: PHODBB_01741 or PHODBB_02155 or PHODBB_02292

2. Dihydroxyacetone kinase (DHAK), EC 2.7.1.29
   ATP + Dihydroxyacetone => ADP + Dihydroxyacetone phosphate + H+  (cytosol)
   Genes: PHODBB_00675

3. D-Glyceraldehyde dehydrogenase (GLYALDDr), EC 1.2.1.3
   D-Glyceraldehyde + H2O + Nicotinamide adenine dinucleotide => (R)-Glycerate + 2 H+ + Nicotinamide adenine dinucleotide - reduced  (cytosol)
   Genes: PHODBB_01245 or PHODBB_01280 or PHODBB_02229 or PHODBB_02741 or PHODBB_03212

Genes: PHODBB_01741, PHODBB_02155, PHODBB_02292, PHODBB_00675, PHODBB_01245, PHODBB_01280, PHODBB_02229, PHODBB_02741, PHODBB_03212